Cardiolipin Biosynthesis CL(12:0/i-14:0/a-17:0/22:0) (SMP0193711)

Organism: Homo sapiens
Category: Metabolite Pathway / Metabolic

Description
Cardiolipin (CL) is an important component of the inner mitochondrial membrane where it constitutes about 20% of the total lipid composition. It is essential for the optimal function of numerous enzymes that are involved in mitochondrial energy metabolism (Wikipedia). Cardiolipin biosynthesis occurs mainly in the mitochondria, but there also exists an alternative synthesis route for CDP-diacylglycerol that takes place in the endoplasmic reticulum. This second route may supplement this pathway. All membrane-localized enzymes are coloured dark green in the image. First, dihydroxyacetone phosphate (or glycerone phosphate) from glycolysis is used by the cytosolic enzyme glycerol-3-phosphate dehydrogenase [NAD(+)] to synthesize sn-glycerol 3-phosphate. Second, the mitochondrial outer membrane enzyme glycerol-3-phosphate acyltransferase esterifies an acyl-group to the sn-1 position of sn-glycerol 3-phosphate to form 1-acyl-sn-glycerol 3-phosphate (lysophosphatidic acid or LPA). Third, the enzyme 1-acyl-sn-glycerol-3-phosphate acyltransferase converts LPA into phosphatidic acid (PA or 1,2-diacyl-sn-glycerol 3-phosphate) by esterifying an acyl-group to the sn-2 position of the glycerol backbone. PA is then transferred to the inner mitochondrial membrane to continue cardiolipin synthesis. Fourth, magnesium-dependent phosphatidate cytidylyltransferase catalyzes the conversion of PA into CDP-diacylglycerol. Fifth, CDP-diacylglycerol--glycerol-3-phosphate 3-phosphatidyltransferase synthesizes phosphatidylglycerophosphate (PGP). Sixth, phosphatidylglycerophosphatase and protein-tyrosine phosphatase dephosphorylates PGP to form phosphatidylglycerol (PG). Last, cardiolipin synthase catalyzes the synthesis of cardiolipin by transferring a phosphatidyl group from a second CDP-diacylglycerol to PG. It requires a divalent metal cation cofactor.

References
PMID 16678169, PMID 21173190, PMID 22409430, PMID 16460752, PMID 24549054, PMID 7772607, PMID 14702039, PMID 17974005